One subsystem of KBase model GCF_000283575.1, a genome-scale metabolic model of Oscillibacter valericigenes Sjm18-20: 12 reactions and 4 genes.
The model file names no subsystems; reactions are grouped by the subsystem or pathway that their identifiers have in BiGG, VMH, KEGG or MetaCyc, so a group may be only a fragment of its pathway.

- NAD + (S)-3-Hydroxyhexadecanoyl-CoA <=> NADH + H+ + 3-Oxopalmitoyl-CoA in the cytosol. (S)-3-Hydroxyhexadecanoyl-CoA:NAD+ oxidoreductase (EC 1.1.1.211, 1.1.1.35), encoded by OBV_RS11195. KEGG R04737.
- Acetyl-CoA + Myristoyl-CoA <=> CoA + 3-Oxopalmitoyl-CoA in the cytosol. myristoyl-CoA:acetylCoA C-myristoyltransferase (EC 2.3.1.155, 2.3.1.16), encoded by OBV_RS18715 and OBV_RS01335 and OBV_RS11200. KEGG R03991.
- Acetyl-CoA + Hexanoyl-CoA <=> CoA + 3-Oxooctanoyl-CoA in the cytosol. Hexanoyl-CoA:acetyl-CoA C-acyltransferase (EC 2.3.1.16), encoded by OBV_RS18715 and OBV_RS01335 and OBV_RS11200. KEGG R04747.
- NAD + (S)-Hydroxyoctanoyl-CoA <=> NADH + H+ + 3-Oxooctanoyl-CoA in the cytosol. (S)-Hydroxyoctanoyl-CoA:NAD+ oxidoreductase (EC 1.1.1.211, 1.1.1.35), encoded by OBV_RS11195. KEGG R04745.
- NAD + (S)-3-Hydroxytetradecanoyl-CoA <=> NADH + H+ + 3-Oxotetradecanoyl-CoA in the cytosol. (S)-3-Hydroxytetradecanoyl-CoA:NAD+ oxidoreductase (EC 1.1.1.211, 1.1.1.35), encoded by OBV_RS11195. KEGG R04739.
- Acetyl-CoA + Lauroyl-CoA <=> CoA + 3-Oxotetradecanoyl-CoA in the cytosol. Lauroyl-CoA:acetyl-CoA C-acyltransferase (EC 2.3.1.16), encoded by OBV_RS18715 and OBV_RS01335 and OBV_RS11200. KEGG R03858.
- NAD + (S)-Hydroxydecanoyl-CoA <=> NADH + H+ + 3-Oxodecanoyl-CoA in the cytosol. (S)-Hydroxydecanoyl-CoA:NAD+ oxidoreductase (EC 1.1.1.211, 1.1.1.35), encoded by OBV_RS11195. KEGG R04743.
- Acetyl-CoA + Octanoyl-CoA <=> CoA + 3-Oxodecanoyl-CoA in the cytosol. Octanoyl-CoA:acetyl-CoA C-acyltransferase (EC 2.3.1.16), encoded by OBV_RS18715 and OBV_RS01335 and OBV_RS11200. KEGG R03778.
- Acetyl-CoA + Decanoyl-CoA <=> CoA + 3-Oxododecanoyl-CoA in the cytosol. Decanoyl-CoA:acetyl-CoA C-acyltransferase (EC 2.3.1.16), encoded by OBV_RS18715 and OBV_RS01335 and OBV_RS11200. KEGG R04742.
- NAD + (S)-3-Hydroxydodecanoyl-CoA <=> NADH + H+ + 3-Oxododecanoyl-CoA in the cytosol. (S)-3-Hydroxydodecanoyl-CoA:NAD+ oxidoreductase (EC 1.1.1.211, 1.1.1.35), encoded by OBV_RS11195. KEGG R04741.
- NAD + (S)-Hydroxyhexanoyl-CoA <=> NADH + H+ + 3-Oxohexanoyl-CoA in the cytosol. (S)-Hydroxyhexanoyl-CoA:NAD+ oxidoreductase (EC 1.1.1.211, 1.1.1.35), encoded by OBV_RS11195. KEGG R04748.
- Acetyl-CoA + Butyryl-CoA <=> CoA + 3-Oxohexanoyl-CoA in the cytosol. butanoyl-CoA:acetyl-CoA C-butanoyltransferase (EC 2.3.1.16, 2.3.1.9), encoded by (OBV_RS18715 and OBV_RS01335 and OBV_RS11200) or (OBV_RS18715 and OBV_RS01335 and OBV_RS11200). KEGG R01177.

Subsystem: Fatty acid elongation